Pyrimidine metabolism in Clostridiales bacterium
Subsystem of . (ModelSEED/MicrobiomeNotebooks), a genome-scale metabolic model of Clostridiales bacterium. It holds 38 reactions and 28 genes.
The model file names no subsystems; reactions are grouped by the subsystem or pathway that their identifiers have in BiGG, VMH, KEGG or MetaCyc, so a group may be only a fragment of its pathway.

1. ATP:CMP phosphotransferase (rxn00364_c0), EC 2.7.4.14, 2.7.4.25
   ATP + CMP + H+ ⇌ ADP + CDP  (cytosol)
   Genes: OLODHC_05905 or OLODHC_08800 or OLODHC_10090

2. ATP:dCMP phosphotransferase (rxn01219_c0), EC 2.7.4.14, 2.7.4.25
   ATP + H+ + dCMP ⇌ ADP + dCDP  (cytosol)
   Genes: OLODHC_05905 or OLODHC_08800 or OLODHC_10090

3. dCTP:cytidine 5'-phosphotransferase (rxn01705_c0), EC 2.7.1.48
   dCTP + Cytidine ⇌ CMP + H+ + dCDP  (cytosol)
   Genes: OLODHC_07180

4. dCTP:uridine 5'-phosphotransferase (rxn01674_c0), EC 2.7.1.48
   Uridine + dCTP ⇌ H+ + UMP + dCDP  (cytosol)
   Genes: OLODHC_07180

5. dATP:uridine 5'-phosphotransferase (rxn01129_c0), EC 2.7.1.48
   dATP + Uridine ⇌ H+ + UMP + dADP  (cytosol)
   Genes: OLODHC_07180

6. dGTP:uridine 5'-phosphotransferase (rxn01370_c0), EC 2.7.1.48
   dGTP + Uridine ⇌ H+ + UMP + dGDP  (cytosol)
   Genes: OLODHC_07180

7. ATP:UMP phosphotransferase (rxn00119_c0), EC 2.7.4.14, 2.7.4.22, 2.7.4.4
   ATP + H+ + UMP ⇌ ADP + UDP  (cytosol)
   Genes: OLODHC_08090

8. dUTP:uridine 5'-phosphotransferase (rxn01679_c0), EC 2.7.1.48
   Uridine + dUTP ⇌ H+ + UMP + dUDP  (cytosol)
   Genes: OLODHC_07180

9. dUTP:cytidine 5'-phosphotransferase (rxn01706_c0), EC 2.7.1.48
   dUTP + Cytidine ⇌ CMP + H+ + dUDP  (cytosol)
   Genes: OLODHC_07180

10. ATP:dUMP phosphotransferase (rxn01517_c0), EC 2.7.4.4, 2.7.4.9
   ATP + H+ + dUMP ⇌ ADP + dUDP  (cytosol)
   Genes: OLODHC_15305

11. dGTP:cytidine 5'-phosphotransferase (rxn01510_c0), EC 2.7.1.48
   dGTP + Cytidine ⇌ CMP + H+ + dGDP  (cytosol)
   Genes: OLODHC_07180

12. dATP:cytidine 5'-phosphotransferase (rxn01128_c0), EC 2.7.1.48
   dATP + Cytidine ⇌ CMP + H+ + dADP  (cytosol)
   Genes: OLODHC_07180

13. dCMP aminohydrolase (rxn01217_c0), EC 3.5.4.12
   H2O + H+ + dCMP → NH3 + dUMP  (cytosol)
   Genes: OLODHC_00795

14. 5,10-Methylenetetrahydrofolate:dUMP C-methyltransferase (rxn01520_c0), EC 2.1.1.45
   5-10-Methylenetetrahydrofolate + dUMP → dTMP + Dihydrofolate  (cytosol)
   Genes: OLODHC_06270

15. ATP:dTMP phosphotransferase (rxn01513_c0), EC 2.7.4.12, 2.7.4.13, 2.7.4.9
   ATP + H+ + dTMP ⇌ ADP + dTDP  (cytosol)
   Genes: OLODHC_15305

16. ATP:dTDP phosphotransferase (rxn01512_c0), EC 2.7.4.6
   ATP + dTDP → ADP + TTP  (cytosol)

17. dTTP:uridine 5'-phosphotransferase (rxn01516_c0), EC 2.7.1.48
   Uridine + TTP → H+ + UMP + dTDP  (cytosol)
   Genes: OLODHC_07180

18. dTTP:cytidine 5'-phosphotransferase (rxn01515_c0), EC 2.7.1.48
   TTP + Cytidine → CMP + H+ + dTDP  (cytosol)
   Genes: OLODHC_07180

19. (S)-Dihydroorotate amidohydrolase (rxn01465_c0), EC 3.5.2.3
   H2O + S-Dihydroorotate ⇌ H+ + N-Carbamoyl-L-aspartate  (cytosol)
   Genes: OLODHC_04355

20. P1,P4-bis(5'-uridyl)-tetraphosphate uridylohydrolase (rxn00714_c0), EC 3.6.1.17
   H2O + UppppU → UTP + H+ + UMP  (cytosol)
   Genes: OLODHC_00945

21. UTP:uridine 5'-phosphotransferase (rxn00712_c0), EC 2.7.1.48
   UTP + Uridine → UDP + H+ + UMP  (cytosol)
   Genes: OLODHC_07180

22. UTP:L-glutamine amido-ligase (ADP-forming) (rxn00412_c0), EC 6.3.4.2
   H2O + ATP + L-Glutamine + UTP → ADP + Phosphate + L-Glutamate + CTP + 2 H+  (cytosol)
   Genes: OLODHC_11995

23. 2'-Deoxyuridine 5'-triphosphate:oxydized-thioredoxin 2'-oxidoreductase (rxn05235_c0), EC 1.17.4.2
   CTP + trdrd → H2O + dCTP + trdox  (cytosol)
   Genes: OLODHC_02825 or OLODHC_11880

24. NADPH:oxidized-thioredoxin oxidoreductase (rxn05289_c0), EC 1.6.4.5, 1.8.1.9
   NADPH + H+ + trdox ⇌ NADP + trdrd  (cytosol)
   Genes: OLODHC_07140 or OLODHC_08205

25. 2'-Deoxyuridine 5'-triphosphate:oxydized-thioredoxin 2'-oxidoreductase (rxn05236_c0), EC 1.17.4.2
   UTP + trdrd → H2O + dUTP + trdox  (cytosol)
   Genes: OLODHC_02825 or OLODHC_11880

26. dUTP nucleotidohydrolase (rxn01519_c0), EC 3.6.1.19, 3.6.1.23
   H2O + dUTP → PPi + 2 H+ + dUMP  (cytosol)
   Genes: OLODHC_07105

27. UTP:ammonia ligase(ADP-forming) (rxn00410_c0), EC 6.3.4.2
   ATP + NH3 + UTP → ADP + Phosphate + CTP + 2 H+  (cytosol)
   Genes: OLODHC_11995

28. hydrogen-carbonate:L-glutamine amido-ligase (ADP-forming, carbamate-phosphorylating) (rxn00414_c0), EC 6.3.5.5
   H2O + 2 ATP + L-Glutamine + H2CO3 → 2 ADP + Phosphate + L-Glutamate + 2 H+ + Carbamoylphosphate  (cytosol)
   Genes: OLODHC_08135 and OLODHC_08130

29. Carbamoyl-phosphate:L-aspartate carbamoyltransferase (rxn01018_c0), EC 2.1.3.2
   L-Aspartate + Carbamoylphosphate → Phosphate + H+ + N-Carbamoyl-L-aspartate  (cytosol)
   Genes: OLODHC_07315 or OLODHC_07310

30. (S)-dihydroorotate:NAD+ oxidoreductase (rxn01361_c0), EC 1.3.1.14, 1.3.3.2
   NAD + S-Dihydroorotate ⇌ NADH + H+ + Orotate  (cytosol)
   Genes: OLODHC_04365 or OLODHC_04370

31. Orotidine-5'-phosphate:diphosphate phospho-alpha-D-ribosyl-transferase (rxn01362_c0), EC 2.4.2.10
   PRPP + Orotate → PPi + H+ + Orotidylic acid  (cytosol)
   Genes: OLODHC_04395

32. orotidine-5'-phosphate carboxy-lyase (UMP-forming) (rxn00710_c0), EC 4.1.1.23
   H+ + Orotidylic acid → CO2 + UMP  (cytosol)
   Genes: OLODHC_04360

33. Deoxycytidine aminohydrolase (rxn01800_c0), EC 3.5.4.14, 3.5.4.5
   H2O + H+ + Deoxycytidine → NH3 + Deoxyuridine  (cytosol)
   Genes: OLODHC_00795 or OLODHC_01835

34. deoxyuridine:orthophosphate 2-deoxy-D-ribosyltransferase (rxn01799_c0), EC 2.4.2.1, 2.4.2.23, 2.4.2.3
   Phosphate + Deoxyuridine ⇌ Uracil + deoxyribose-1-phosphate  (cytosol)
   Genes: OLODHC_01845

35. UMP:diphosphate phospho-alpha-D-ribosyltransferase (rxn00711_c0), EC 2.4.2.9
   Uracil + PRPP → PPi + H+ + UMP  (cytosol)
   Genes: OLODHC_00790

36. Uridine:phosphate alpha-D-ribosyltransferase (rxn01366_c0), EC 2.4.2.2, 2.4.2.3
   Phosphate + Uridine ⇌ Uracil + Ribose 1-phosphate  (cytosol)
   Genes: OLODHC_01830

37. Cytidine aminohydrolase (rxn01368_c0), EC 3.5.4.5
   H2O + H+ + Cytidine → NH3 + Uridine  (cytosol)
   Genes: OLODHC_00795 or OLODHC_01835

38. ATP:UDP phosphotransferase (rxn00117_c0), EC 2.7.4.6
   ATP + UDP → ADP + UTP  (cytosol)

Genes: OLODHC_05905, OLODHC_08800, OLODHC_10090, OLODHC_07180, OLODHC_02825, OLODHC_11880, OLODHC_04360, OLODHC_00795, OLODHC_04395, OLODHC_04355, OLODHC_00790, OLODHC_11995, OLODHC_07315, OLODHC_07310, OLODHC_00945, OLODHC_08135, OLODHC_08130, OLODHC_01830, OLODHC_04365, OLODHC_04370, OLODHC_15305, OLODHC_01835, OLODHC_08090, OLODHC_01845, OLODHC_07105, OLODHC_07140, OLODHC_08205, OLODHC_06270